# Metabolic pathways - Segatella hominis (part 2 of 4)
KEGG pathway shoi01100
Organism: Segatella hominis (Prokaryotes > Bacteria > Bacteroidota > Segatella)
Derived from the reference map by orthology, which does not show that the pathway is active here.
Only part of this genome's gene assignments is listed here.

[Citrate cycle (TCA cycle, Krebs cycle) (module M00009, partly present)]
(2) Citrate <=> Isocitrate. Reaction R01325 (KUA50_006735), as in step 2 of module M00010. Then: Reaction R01900 (KUA50_006735), as in step 2 of module M00010. Alternatively: Reaction R01324 (KUA50_006735), as in step 2 of module M00010.
(3) Isocitrate <=> 2-Oxoglutarate. Reaction R01899 (KUA50_009835), as in step 3 of module M00010. Then: Reaction R00268 (KUA50_009835), as in step 3 of module M00010. Alternatively: Reaction R00267 (KUA50_009835), as in step 3 of module M00010.
(4) 2-Oxoglutarate + Enzyme N6-(lipoyl)lysine => [Dihydrolipoyllysine-residue succinyltransferase] S-succinyldihydrolipoyllysine. Reaction R00621 then R03316 or R01700.
(5) [Dihydrolipoyllysine-residue succinyltransferase] S-succinyldihydrolipoyllysine => Succinyl-CoA + Enzyme N6-(dihydrolipoyl)lysine. Reaction R02570.
(6) Enzyme N6-(dihydrolipoyl)lysine <=> Enzyme N6-(lipoyl)lysine. Reaction R07618.
  Alternative to steps 4-5: 2-Oxoglutarate <=> Succinyl-CoA. 2 Reduced ferredoxin + Succinyl-CoA + CO2 + 2 H+ <=> 2 Oxidized ferredoxin + 2-Oxoglutarate + CoA (R01197, EC 1.2.7.11, 1.2.7.3). Catalysed by 2-oxoglutarate/2-oxoacid ferredoxin oxidoreductase subunit alpha: KUA50_008360; 2-oxoglutarate/2-oxoacid ferredoxin oxidoreductase subunit beta: KUA50_008355; 2-oxoglutarate ferredoxin oxidoreductase subunit delta: KUA50_008365; 2-oxoglutarate ferredoxin oxidoreductase subunit gamma: KUA50_008350.
(7) Succinyl-CoA <=> Succinate. Reaction R00405 or R00432 or R00727 or R10343.
(8) Succinate <=> Fumarate. Quinone + Succinate <=> Hydroquinone + Fumarate (R02164, EC 1.3.5.1). Catalysed by succinate dehydrogenase flavoprotein subunit: KUA50_012230; succinate dehydrogenase iron-sulfur subunit: KUA50_012235; succinate dehydrogenase cytochrome b subunit: KUA50_012225.
(9) Fumarate <=> (S)-Malate. (S)-Malate <=> Fumarate + H2O (R01082, EC 4.2.1.2). Catalysed by fumarate hydratase, class I: KUA50_014915.
(10) (S)-Malate <=> Oxaloacetate. (S)-Malate + NAD+ <=> Oxaloacetate + NADH + H+ (R00342, EC 1.1.1.37). Catalysed by malate dehydrogenase: KUA50_014230.

[Reductive citrate cycle (Arnon-Buchanan cycle) (module M00173, partly present)]
(1) Acetyl-CoA <=> Pyruvate. 2 Reduced ferredoxin + Acetyl-CoA + CO2 + 2 H+ <=> 2 Oxidized ferredoxin + Pyruvate + CoA (R01196, EC 1.2.7.1, 1.2.7.11). Catalysed by 2-oxoglutarate/2-oxoacid ferredoxin oxidoreductase subunit alpha: KUA50_008360; 2-oxoglutarate/2-oxoacid ferredoxin oxidoreductase subunit beta: KUA50_008355; pyruvate-ferredoxin/flavodoxin oxidoreductase: nifJ (KUA50_003730). Alternatively: Pyruvate + CoA + Oxidized flavodoxin <=> Acetyl-CoA + CO2 + Reduced flavodoxin (R10866, EC 1.2.8.1). Catalysed by pyruvate-ferredoxin/flavodoxin oxidoreductase: nifJ.
(2) Pyruvate <=> Phosphoenolpyruvate. Reaction R00206 (ppdK), as in step 2 of module M00169.
(3) Phosphoenolpyruvate <=> Oxaloacetate. Reaction R00345.
  Alternative to steps 2-3: Pyruvate <=> Oxaloacetate. ATP + Pyruvate + HCO3- <=> ADP + Orthophosphate + Oxaloacetate (R00344, EC 6.4.1.1). Catalysed by pyruvate carboxylase subunit B: KUA50_007350.
(4) Oxaloacetate <=> (S)-Malate. Reaction R00342 (KUA50_014230), as in step 10 of module M00009.
(5) (S)-Malate <=> Fumarate. Reaction R01082 (KUA50_014915), as in step 9 of module M00009.
(6) Fumarate <=> Succinate. Reaction R02164 (KUA50_012230, KUA50_012235, KUA50_012225), as in step 8 of module M00009.
(7) Succinate <=> Succinyl-CoA. Reaction R00405.
(8) Succinyl-CoA <=> 2-Oxoglutarate. Reaction R01197 (KUA50_008360, KUA50_008355, KUA50_008365, KUA50_008350), as in the alternative to steps 4-5 of module M00009.
(9) 2-Oxoglutarate <=> Isocitrate. Reaction R00267 (KUA50_009835), as in step 3 of module M00010.
(10) Isocitrate <=> cis-Aconitate. Reaction R01900 (KUA50_006735), as in step 2 of module M00010.
(11) cis-Aconitate <=> Citrate. Reaction R01325 (KUA50_006735), as in step 2 of module M00010.
(12) Citrate <=> (3S)-Citryl-CoA. Reaction R01322.
(13) (3S)-Citryl-CoA <=> Oxaloacetate + Acetyl-CoA. Reaction R00354.

[C5 isoprenoid biosynthesis, non-mevalonate pathway (module M00096, partly present)]
(1) D-Glyceraldehyde 3-phosphate + Pyruvate <=> 1-Deoxy-D-xylulose 5-phosphate. Pyruvate + D-Glyceraldehyde 3-phosphate <=> 1-Deoxy-D-xylulose 5-phosphate + CO2 (R05636, EC 2.2.1.7). Catalysed by 1-deoxy-D-xylulose-5-phosphate synthase: KUA50_005850, dxs (KUA50_009005).
(2) 1-Deoxy-D-xylulose 5-phosphate <=> 2-C-Methyl-D-erythritol 4-phosphate. 2-C-Methyl-D-erythritol 4-phosphate + NADP+ <=> 1-Deoxy-D-xylulose 5-phosphate + NADPH + H+ (R05688, EC 1.1.1.267). Catalysed by 1-deoxy-D-xylulose-5-phosphate reductoisomerase: KUA50_010110.
(3) 2-C-Methyl-D-erythritol 4-phosphate <=> 4-(Cytidine 5'-diphospho)-2-C-methyl-D-erythritol. 2-C-Methyl-D-erythritol 4-phosphate + CTP <=> 4-(Cytidine 5'-diphospho)-2-C-methyl-D-erythritol + Diphosphate (R05633, EC 2.7.7.60). Catalysed by 2-C-methyl-D-erythritol 4-phosphate cytidylyltransferase: KUA50_010045, KUA50_010900.
(4) 4-(Cytidine 5'-diphospho)-2-C-methyl-D-erythritol <=> 2-Phospho-4-(cytidine 5'-diphospho)-2-C-methyl-D-erythritol. 4-(Cytidine 5'-diphospho)-2-C-methyl-D-erythritol + ATP <=> 2-Phospho-4-(cytidine 5'-diphospho)-2-C-methyl-D-erythritol + ADP (R05634, EC 2.7.1.148). Catalysed by 4-diphosphocytidyl-2-C-methyl-D-erythritol kinase: ispE (KUA50_005195).
(5) 2-Phospho-4-(cytidine 5'-diphospho)-2-C-methyl-D-erythritol <=> 2-C-Methyl-D-erythritol 2,4-cyclodiphosphate. 2-Phospho-4-(cytidine 5'-diphospho)-2-C-methyl-D-erythritol <=> 2-C-Methyl-D-erythritol 2,4-cyclodiphosphate + CMP (R05637, EC 4.6.1.12). Catalysed by 2-C-methyl-D-erythritol 2,4-cyclodiphosphate synthase: ispF (KUA50_010985).
(6) 2-C-Methyl-D-erythritol 2,4-cyclodiphosphate <=> 1-Hydroxy-2-methyl-2-butenyl 4-diphosphate. 2-C-Methyl-D-erythritol 2,4-cyclodiphosphate + 2 Reduced ferredoxin <=> 1-Hydroxy-2-methyl-2-butenyl 4-diphosphate + H2O + 2 Oxidized ferredoxin (R08689, EC 1.17.7.1). Catalysed by (E)-4-hydroxy-3-methylbut-2-enyl-diphosphate synthase: KUA50_012025. Alternatively: 1-Hydroxy-2-methyl-2-butenyl 4-diphosphate + H2O + Oxidized flavodoxin <=> 2-C-Methyl-D-erythritol 2,4-cyclodiphosphate + Reduced flavodoxin (R10859, EC 1.17.7.3). Catalysed by (E)-4-hydroxy-3-methylbut-2-enyl-diphosphate synthase: KUA50_012025.
(7) 1-Hydroxy-2-methyl-2-butenyl 4-diphosphate <=> Isopentenyl diphosphate. 1-Hydroxy-2-methyl-2-butenyl 4-diphosphate + 2 Reduced ferredoxin + 2 H+ <=> Isopentenyl diphosphate + 2 Oxidized ferredoxin + H2O (R05884, EC 1.17.7.4). Catalysed by 4-hydroxy-3-methylbut-2-en-1-yl diphosphate reductase: KUA50_000110.
(8) Isopentenyl diphosphate <=> Dimethylallyl diphosphate. Reaction R01123.

[Gluconeogenesis, oxaloacetate => fructose-6P (module M00003, partly present)]
(1) Oxaloacetate <=> Phosphoenolpyruvate. ATP + Oxaloacetate <=> ADP + Phosphoenolpyruvate + CO2 (R00341, EC 4.1.1.49). Catalysed by phosphoenolpyruvate carboxykinase (ATP): pckA (KUA50_011280).
(2) Phosphoenolpyruvate <=> 2-Phospho-D-glycerate. 2-Phospho-D-glycerate <=> Phosphoenolpyruvate + H2O (R00658, EC 4.2.1.11). Catalysed by enolase 1/2/3: eno (KUA50_006870).
(3) 2-Phospho-D-glycerate <=> 3-Phospho-D-glycerate (R01518, EC 5.4.2.12). Catalysed by 2,3-bisphosphoglycerate-independent phosphoglycerate mutase: gpmI (KUA50_013475); 2,3-bisphosphoglycerate-independent phosphoglycerate mutase: KUA50_005735.
(4) 3-Phospho-D-glycerate <=> 3-Phospho-D-glyceroyl phosphate. ATP + 3-Phospho-D-glycerate <=> ADP + 3-Phospho-D-glyceroyl phosphate (R01512, EC 2.7.2.3). Catalysed by phosphoglycerate kinase: KUA50_005745.
(5) 3-Phospho-D-glyceroyl phosphate <=> D-Glyceraldehyde 3-phosphate. D-Glyceraldehyde 3-phosphate + Orthophosphate + NAD+ <=> 3-Phospho-D-glyceroyl phosphate + NADH + H+ (R01061, EC 1.2.1.12). Catalysed by glyceraldehyde 3-phosphate dehydrogenase (phosphorylating): gap (KUA50_001575).
(6) D-Glyceraldehyde 3-phosphate <=> Glycerone phosphate. Reaction R01015.
(7) Glycerone phosphate + D-Glyceraldehyde 3-phosphate <=> D-Fructose 1,6-bisphosphate. D-Fructose 1,6-bisphosphate <=> Glycerone phosphate + D-Glyceraldehyde 3-phosphate (R01068, EC 4.1.2.13). Catalysed by fructose-bisphosphate aldolase, class II: KUA50_014560.
(8) D-Fructose 1,6-bisphosphate <=> D-Fructose 6-phosphate. D-Fructose 1,6-bisphosphate + H2O <=> D-Fructose 6-phosphate + Orthophosphate (R00762, EC 3.1.3.11). Catalysed by fructose-1,6-bisphosphatase III: KUA50_004555.

[Glycolysis (Embden-Meyerhof pathway), glucose => pyruvate (module M00001, partly present)]
(1) alpha-D-Glucose <=> alpha-D-Glucose 6-phosphate. Reaction R01786 or R02189 or R09085.
(2) alpha-D-Glucose 6-phosphate <=> D-Fructose 6-phosphate. Reaction R13199.
(3) D-Fructose 6-phosphate <=> D-Fructose 1,6-bisphosphate. ATP + D-Fructose 6-phosphate <=> ADP + D-Fructose 1,6-bisphosphate (R00756, EC 2.7.1.11). Catalysed by 6-phosphofructokinase 1: pfkA (KUA50_004940).
(4) D-Fructose 1,6-bisphosphate <=> Glycerone phosphate + D-Glyceraldehyde 3-phosphate. Reaction R01068 (KUA50_014560), as in step 7 of module M00003.
(5) Glycerone phosphate <=> D-Glyceraldehyde 3-phosphate. Reaction R01015.
(6) D-Glyceraldehyde 3-phosphate <=> 3-Phospho-D-glyceroyl phosphate. Reaction R01061 (gap), as in step 5 of module M00003.
(7) 3-Phospho-D-glyceroyl phosphate <=> 3-Phospho-D-glycerate. Reaction R01512 (KUA50_005745), as in step 4 of module M00003.
(8) 3-Phospho-D-glycerate <=> 2-Phospho-D-glycerate. Reaction R01518 (gpmI, KUA50_005735), as in step 3 of module M00003.
(9) 2-Phospho-D-glycerate <=> Phosphoenolpyruvate. Reaction R00658 (eno), as in step 2 of module M00003.
(10) Phosphoenolpyruvate <=> Pyruvate. ATP + Pyruvate <=> ADP + Phosphoenolpyruvate (R00200, EC 2.7.1.40). Catalysed by pyruvate kinase: pyk (KUA50_002425).

[Methionine biosynthesis, aspartate => homoserine => methionine (module M00017, partly present)]
(1) L-Aspartate <=> 4-Phospho-L-aspartate. Reaction R00480 (KUA50_005810, thrA), as in step 1 of module M00527.
(2) 4-Phospho-L-aspartate <=> L-Aspartate 4-semialdehyde. Reaction R02291 (KUA50_008755), as in step 2 of module M00527.
(3) L-Aspartate 4-semialdehyde <=> L-Homoserine. L-Homoserine + NAD+ <=> L-Aspartate 4-semialdehyde + NADH + H+ (R01773, EC 1.1.1.3). Catalysed by bifunctional aspartokinase / homoserine dehydrogenase 1: thrA. Alternatively: L-Homoserine + NADP+ <=> L-Aspartate 4-semialdehyde + NADPH + H+ (R01775, EC 1.1.1.3). Catalysed by bifunctional aspartokinase / homoserine dehydrogenase 1: thrA.
(4) L-Homoserine <=> O-Succinyl-L-homoserine. Succinyl-CoA + L-Homoserine <=> CoA + O-Succinyl-L-homoserine (R01777, EC 2.3.1.46). Catalysed by homoserine O-succinyltransferase/O-acetyltransferase: metA (KUA50_003905).
(5) O-Succinyl-L-homoserine <=> L-Cystathionine. Reaction R03260.
(6) From the product of step 3: L-Homoserine <=> O-Phospho-L-homoserine. Reaction R01771.
(7) O-Phospho-L-homoserine <=> L-Cystathionine. Reaction R13363.
(8) L-Cystathionine <=> L-Homocysteine. L-Cystathionine + H2O <=> L-Homocysteine + Ammonia + Pyruvate (R01286, EC 4.4.1.13). Catalysed by cysteine-S-conjugate beta-lyase: KUA50_005690, KUA50_014220.
(9) L-Homocysteine <=> L-Methionine. 5-Methyltetrahydrofolate + L-Homocysteine <=> Tetrahydrofolate + L-Methionine (R00946, EC 2.1.1.13). Catalysed by 5-methyltetrahydrofolate--homocysteine methyltransferase: metH (KUA50_005260).

[PreQ1 biosynthesis, GTP => 7-Aminomethyl-7-deazaguanine (module M00988, partly present)]
(1) GTP <=> Formamidopyrimidine nucleoside triphosphate. GTP + H2O <=> Formamidopyrimidine nucleoside triphosphate (R00428, EC 3.5.4.16). Catalysed by GTP cyclohydrolase IA: folE (KUA50_015215).
(2) Formamidopyrimidine nucleoside triphosphate <=> 2,5-Diaminopyrimidine nucleoside triphosphate. Formamidopyrimidine nucleoside triphosphate + H2O <=> 2,5-Diaminopyrimidine nucleoside triphosphate + Formate (R05046, EC 3.5.4.16). Catalysed by GTP cyclohydrolase IA: folE.
(3) 2,5-Diaminopyrimidine nucleoside triphosphate <=> 2,5-Diamino-6-(5'-triphosphoryl-3',4'-trihydroxy-2'-oxopentyl)-amino-4-oxopyrimidine (R05048, EC 3.5.4.16). Catalysed by GTP cyclohydrolase IA: folE.
(4) 2,5-Diamino-6-(5'-triphosphoryl-3',4'-trihydroxy-2'-oxopentyl)-amino-4-oxopyrimidine <=> 7,8-Dihydroneopterin 3'-triphosphate. 7,8-Dihydroneopterin 3'-triphosphate + H2O <=> 2,5-Diamino-6-(5'-triphosphoryl-3',4'-trihydroxy-2'-oxopentyl)-amino-4-oxopyrimidine (R04639, EC 3.5.4.16). Catalysed by GTP cyclohydrolase IA: folE.
(5) 7,8-Dihydroneopterin 3'-triphosphate <=> 6-Carboxy-5,6,7,8-tetrahydropterin. Reaction R09959.
(6) 6-Carboxy-5,6,7,8-tetrahydropterin <=> 7-Carboxy-7-carbaguanine. Reaction R10002.
(7) 7-Carboxy-7-carbaguanine <=> 7-Cyano-7-carbaguanine. 2 ATP + Ammonia + 7-Carboxy-7-carbaguanine <=> 2 AMP + 2 Diphosphate + 7-Cyano-7-carbaguanine (R09978, EC 6.3.4.20). Catalysed by 7-cyano-7-deazaguanine synthase: queC (KUA50_002865).
(8) 7-Cyano-7-carbaguanine <=> 7-Aminomethyl-7-carbaguanine. 7-Aminomethyl-7-carbaguanine + 2 NADP+ <=> 7-Cyano-7-carbaguanine + 2 NADPH + 2 H+ (R07605, EC 1.7.1.13). Catalysed by 7-cyano-7-deazaguanine reductase: queF (KUA50_007105).

[Menaquinone biosynthesis, chorismate (+ polyprenyl-PP) => menaquinol (module M00116, partly present)]
(1) Chorismate <=> Isochorismate. Reaction R01717.
(2) Isochorismate <=> 2-Succinyl-5-enolpyruvyl-6-hydroxy-3-cyclohexene-1-carboxylate. Isochorismate + 2-Oxoglutarate <=> 2-Succinyl-5-enolpyruvyl-6-hydroxy-3-cyclohexene-1-carboxylate + CO2 (R08165, EC 2.2.1.9). Catalysed by 2-succinyl-5-enolpyruvyl-6-hydroxy-3-cyclohexene-1-carboxylate synthase: menD (KUA50_006810).
(3) 2-Succinyl-5-enolpyruvyl-6-hydroxy-3-cyclohexene-1-carboxylate <=> (1R,6R)-6-Hydroxy-2-succinylcyclohexa-2,4-diene-1-carboxylate. Reaction R08166.
(4) (1R,6R)-6-Hydroxy-2-succinylcyclohexa-2,4-diene-1-carboxylate <=> 2-Succinylbenzoate. Reaction R04031.
(5) 2-Succinylbenzoate <=> 2-Succinylbenzoyl-CoA. ATP + 2-Succinylbenzoate + CoA <=> AMP + Diphosphate + 2-Succinylbenzoyl-CoA (R04030, EC 6.2.1.26). Catalysed by o-succinylbenzoate---CoA ligase: KUA50_006705.
(6) 2-Succinylbenzoyl-CoA <=> 1,4-Dihydroxy-2-naphthoyl-CoA. 2-Succinylbenzoyl-CoA <=> 1,4-Dihydroxy-2-naphthoyl-CoA + H2O (R07263, EC 4.1.3.36). Catalysed by naphthoate synthase: menB (KUA50_006815).
(7) 1,4-Dihydroxy-2-naphthoyl-CoA <=> 1,4-Dihydroxy-2-naphthoate. Reaction R07262.
(8) 1,4-Dihydroxy-2-naphthoate + all-trans-Polyprenyl diphosphate <=> Demethylmenaquinol. all-trans-Polyprenyl diphosphate + 1,4-Dihydroxy-2-naphthoate <=> Demethylmenaquinol + Diphosphate + CO2 (R10757, EC 2.5.1.74). Catalysed by 1,4-dihydroxy-2-naphthoate polyprenyltransferase: menA (KUA50_003760).
(9) Demethylmenaquinol <=> Menaquinol. Demethylmenaquinol + S-Adenosyl-L-methionine <=> Menaquinol + S-Adenosyl-L-homocysteine (R09736, EC 2.1.1.163). Catalysed by demethylmenaquinone methyltransferase / 2-methoxy-6-polyprenyl-1,4-benzoquinol methylase: ubiE (KUA50_003405).

[Arginine biosynthesis, glutamate => acetylcitrulline => arginine (module M00845, partly present)]
(1) L-Glutamate <=> N-Acetyl-L-glutamate. Reaction R00259.
(2) N-Acetyl-L-glutamate <=> N-Acetyl-L-glutamate 5-phosphate. ATP + N-Acetyl-L-glutamate <=> ADP + N-Acetyl-L-glutamate 5-phosphate (R02649, EC 2.7.2.8). Catalysed by acetylglutamate kinase: argB (KUA50_013015).
(3) N-Acetyl-L-glutamate 5-phosphate <=> N-Acetyl-L-glutamate 5-semialdehyde. N-Acetyl-L-glutamate 5-semialdehyde + Orthophosphate + NADP+ <=> N-Acetyl-L-glutamate 5-phosphate + NADPH + H+ (R03443, EC 1.2.1.38). Catalysed by N-acetyl-gamma-glutamyl-phosphate reductase: argC (KUA50_014055).
(4) N-Acetyl-L-glutamate 5-semialdehyde <=> N-Acetylornithine. N-Acetylornithine + 2-Oxoglutarate <=> N-Acetyl-L-glutamate 5-semialdehyde + L-Glutamate (R02283, EC 2.6.1.11). Catalysed by acetylornithine/N-succinyldiaminopimelate aminotransferase: KUA50_014050.
(5) N-Acetylornithine + Carbamoyl phosphate <=> N-Acetyl-L-citrulline. Reaction R07245.
(6) N-Acetyl-L-citrulline <=> L-Citrulline. Reaction R09107.
(7) L-Citrulline + L-Aspartate <=> N-(L-Arginino)succinate. ATP + L-Citrulline + L-Aspartate <=> AMP + Diphosphate + N-(L-Arginino)succinate (R01954, EC 6.3.4.5). Catalysed by argininosuccinate synthase: KUA50_014060.
(8) N-(L-Arginino)succinate <=> L-Arginine + Fumarate. N-(L-Arginino)succinate <=> Fumarate + L-Arginine (R01086, EC 4.3.2.1). Catalysed by argininosuccinate lyase: argH (KUA50_010780).

[Guanine ribonucleotide biosynthesis, IMP => GDP,GTP (module M00050, partly present)]
(1) IMP <=> Xanthosine 5'-phosphate. IMP + NAD+ + H2O <=> Xanthosine 5'-phosphate + NADH + H+ (R01130, EC 1.1.1.205). Catalysed by IMP dehydrogenase: guaB (KUA50_008525).
(2) Xanthosine 5'-phosphate <=> GMP. ATP + Xanthosine 5'-phosphate + Ammonia <=> AMP + Diphosphate + GMP (R01230, EC 6.3.5.2). Catalysed by GMP synthase (glutamine-hydrolysing): guaA (KUA50_001440). Alternatively: ATP + Xanthosine 5'-phosphate + L-Glutamine + H2O <=> AMP + Diphosphate + GMP + L-Glutamate (R01231, EC 6.3.5.2). Catalysed by GMP synthase (glutamine-hydrolysing): guaA.
(3) GMP <=> GDP. ATP + GMP <=> ADP + GDP (R00332, EC 2.7.4.8). Catalysed by guanylate kinase: gmk (KUA50_010140).
(4) GDP <=> GTP. Reaction R00330.

[Glucuronate degradation, glucuronate => pyruvate + glyceraldehyde-3P (module M00061, partly present)]
(1) D-Glucuronate <=> D-Fructuronate (R01482, EC 5.3.1.12). Catalysed by glucuronate isomerase: uxaC (KUA50_004100).
(2) D-Fructuronate <=> D-Mannonate. Reaction R02454.
(3) D-Mannonate <=> 2-Dehydro-3-deoxy-D-gluconate. D-Mannonate <=> 2-Dehydro-3-deoxy-D-gluconate + H2O (R05606, EC 4.2.1.8). Catalysed by mannonate dehydratase: uxuA (KUA50_000080).
(4) 2-Dehydro-3-deoxy-D-gluconate <=> 2-Dehydro-3-deoxy-6-phospho-D-gluconate. ATP + 2-Dehydro-3-deoxy-D-gluconate <=> ADP + 2-Dehydro-3-deoxy-6-phospho-D-gluconate (R01541, EC 2.7.1.45). Catalysed by 2-dehydro-3-deoxygluconokinase: KUA50_002965.
(5) 2-Dehydro-3-deoxy-6-phospho-D-gluconate <=> Pyruvate + D-Glyceraldehyde 3-phosphate. 2-Dehydro-3-deoxy-6-phospho-D-gluconate <=> D-Glyceraldehyde 3-phosphate + Pyruvate (R05605, EC 4.1.2.14). Catalysed by 2-dehydro-3-deoxyphosphogluconate aldolase / (4S)-4-hydroxy-2-oxoglutarate aldolase: KUA50_002970.

[NAD biosynthesis, aspartate => quinolinate => NAD (module M00115, partly present)]
(1) L-Aspartate <=> Iminoaspartate. L-Aspartate + Oxygen <=> Iminoaspartate + Hydrogen peroxide (R00481, EC 1.4.3.16). Catalysed by L-aspartate oxidase: nadB (KUA50_001350).
(2) Iminoaspartate <=> Quinolinate. Quinolinate + 2 H2O + Orthophosphate <=> Iminoaspartate + Glycerone phosphate (R04292, EC 2.5.1.72). Catalysed by quinolinate synthase: nadA (KUA50_011880).
(3) Quinolinate <=> Nicotinate D-ribonucleotide. Nicotinate D-ribonucleotide + Diphosphate + CO2 <=> Quinolinate + 5-Phospho-alpha-D-ribose 1-diphosphate (R03348, EC 2.4.2.19). Catalysed by nicotinate-nucleotide pyrophosphorylase (carboxylating): nadC (KUA50_005375).
(4) Nicotinate D-ribonucleotide <=> Deamino-NAD+. ATP + Nicotinate D-ribonucleotide <=> Diphosphate + Deamino-NAD+ (R03005, EC 2.7.7.18). Catalysed by nicotinate-nucleotide adenylyltransferase: nadD (KUA50_010145).
(5) Deamino-NAD+ <=> NAD+. Reaction R00189 or R00257.

[Pantothenate biosynthesis, valine/L-aspartate => pantothenate (module M00119, partly present)]
(1) L-Valine <=> 3-Methyl-2-oxobutanoic acid. Reaction R01214 (KUA50_000675), as in step 5 of module M00019.
(2) 3-Methyl-2-oxobutanoic acid <=> 2-Dehydropantoate. 5,10-Methylenetetrahydrofolate + 3-Methyl-2-oxobutanoic acid + H2O <=> Tetrahydrofolate + 2-Dehydropantoate (R01226, EC 2.1.2.11). Catalysed by 3-methyl-2-oxobutanoate hydroxymethyltransferase: panB (KUA50_004810).
(3) 2-Dehydropantoate <=> (R)-Pantoate. Reaction R02472.
(4) New starting compound: L-Aspartate <=> beta-Alanine. L-Aspartate <=> beta-Alanine + CO2 (R00489, EC 4.1.1.11). Catalysed by aspartate 1-decarboxylase: KUA50_003595.
(5) (R)-Pantoate + beta-Alanine <=> Pantothenate. ATP + (R)-Pantoate + beta-Alanine <=> AMP + Diphosphate + Pantothenate (R02473, EC 6.3.2.1). Catalysed by pantoate--beta-alanine ligase: panC (KUA50_003590).

[Adenine ribonucleotide degradation, AMP => Urate (module M00958, partly present)]
(1) AMP <=> IMP. Reaction R00181.
(2) IMP <=> Inosine. IMP + H2O <=> Inosine + Orthophosphate (R01126, EC 3.1.3.5). Catalysed by 5'/3'-nucleotidase: surE (KUA50_007740).
(3) From the substrate of step 1: AMP <=> Adenosine. AMP + H2O <=> Adenosine + Orthophosphate (R00183, EC 3.1.3.5). Catalysed by 5'/3'-nucleotidase: surE.
(4) Adenosine <=> Inosine. Adenosine + H2O <=> Inosine + Ammonia (R01560, EC 3.5.4.4). Catalysed by purine-nucleoside/S-methyl-5'-thioadenosine phosphorylase / adenosine deaminase: pgeF (KUA50_014640).
(5) Inosine <=> Hypoxanthine. Inosine + Orthophosphate <=> Hypoxanthine + alpha-D-Ribose 1-phosphate (R01863, EC 2.4.2.1). Catalysed by purine-nucleoside/S-methyl-5'-thioadenosine phosphorylase / adenosine deaminase: pgeF.
(6) Hypoxanthine <=> Xanthine. Reaction R01768 or R01769.
(7) Xanthine <=> Urate. Reaction R02103 or R02107.

[UDP-MurNAc biosynthesis, Fru-6P => UDP-MurNAc (module M00995, partly present)]
(1) D-Fructose 6-phosphate <=> D-Glucosamine 6-phosphate. L-Glutamine + D-Fructose 6-phosphate <=> L-Glutamate + D-Glucosamine 6-phosphate (R00768, EC 2.6.1.16). Catalysed by glutamine---fructose-6-phosphate transaminase (isomerizing): glmS (KUA50_000315), glmS (KUA50_002435).
(2) D-Glucosamine 6-phosphate <=> alpha-D-Glucosamine 1-phosphate. Reaction R02060.
(3) alpha-D-Glucosamine 1-phosphate <=> N-Acetyl-alpha-D-glucosamine 1-phosphate. Reaction R05332.
(4) N-Acetyl-alpha-D-glucosamine 1-phosphate <=> UDP-N-acetyl-alpha-D-glucosamine. Reaction R00416.
(5) UDP-N-acetyl-alpha-D-glucosamine <=> UDP-N-acetyl-3-(1-carboxyvinyl)-D-glucosamine. Phosphoenolpyruvate + UDP-N-acetyl-alpha-D-glucosamine <=> UDP-N-acetyl-3-(1-carboxyvinyl)-D-glucosamine + Orthophosphate (R00660, EC 2.5.1.7). Catalysed by UDP-N-acetylglucosamine 1-carboxyvinyltransferase: murA (KUA50_010120).
(6) UDP-N-acetyl-3-(1-carboxyvinyl)-D-glucosamine <=> UDP-N-acetylmuramate. UDP-N-acetylmuramate + NAD+ <=> UDP-N-acetyl-3-(1-carboxyvinyl)-D-glucosamine + NADH + H+ (R03191, EC 1.3.1.98). Catalysed by UDP-N-acetylmuramate dehydrogenase: murB (KUA50_005070). Alternatively: UDP-N-acetylmuramate + NADP+ <=> UDP-N-acetyl-3-(1-carboxyvinyl)-D-glucosamine + NADPH + H+ (R03192, EC 1.3.1.98). Catalysed by UDP-N-acetylmuramate dehydrogenase: murB.

[Ornithine-ammonia cycle (module M00978, partly present)]
(1) Ammonia <=> L-Glutamine. ATP + L-Glutamate + Ammonia <=> ADP + Orthophosphate + L-Glutamine (R00253, EC 6.3.1.2). Catalysed by glutamine synthetase: KUA50_006860, KUA50_011065.
(2) L-Glutamine <=> Carbamoyl phosphate. 2 ATP + L-Glutamine + HCO3- + H2O <=> 2 ADP + Orthophosphate + L-Glutamate + Carbamoyl phosphate (R00575, EC 6.3.5.5). Catalysed by carbamoyl-phosphate synthase large subunit: carB (KUA50_000605), carB (KUA50_002450); carbamoyl-phosphate synthase small subunit: carA (KUA50_002445).
(3) Carbamoyl phosphate <=> L-Citrulline. Reaction R01398.
(4) L-Citrulline <=> N-(L-Arginino)succinate. Reaction R01954 (KUA50_014060), as in step 7 of module M00845.
(5) N-(L-Arginino)succinate <=> L-Arginine. Reaction R01086 (argH), as in step 8 of module M00845.
(6) L-Arginine <=> CO2 + Ammonia. Reaction R13308.

[C10-C20 isoprenoid biosynthesis, bacteria (module M00364, partly present)]
(1) Dimethylallyl diphosphate + Isopentenyl diphosphate <=> Geranyl diphosphate. Dimethylallyl diphosphate + Isopentenyl diphosphate <=> Diphosphate + Geranyl diphosphate (R01658, EC 2.5.1.1). Catalysed by geranylgeranyl diphosphate synthase, type II: KUA50_000130.
(2) Geranyl diphosphate + Isopentenyl diphosphate <=> trans,trans-Farnesyl diphosphate. Geranyl diphosphate + Isopentenyl diphosphate <=> Diphosphate + trans,trans-Farnesyl diphosphate (R02003, EC 2.5.1.10). Catalysed by geranylgeranyl diphosphate synthase, type II: KUA50_000130.
(3) trans,trans-Farnesyl diphosphate + Isopentenyl diphosphate <=> Geranylgeranyl diphosphate. trans,trans-Farnesyl diphosphate + Isopentenyl diphosphate <=> Diphosphate + Geranylgeranyl diphosphate (R02061, EC 2.5.1.29). Catalysed by geranylgeranyl diphosphate synthase, type II: KUA50_000130.

[Cysteine biosynthesis, methionine => cysteine (module M00609, partly present)]
(1) L-Methionine <=> S-Adenosyl-L-methionine. Orthophosphate + Diphosphate + S-Adenosyl-L-methionine <=> ATP + L-Methionine + H2O (R00177, EC 2.5.1.6). Catalysed by S-adenosylmethionine synthetase: metK (KUA50_011210).
(2) S-Adenosyl-L-methionine <=> S-Adenosyl-L-homocysteine. Reaction R10404.
(3) S-Adenosyl-L-homocysteine <=> S-Ribosyl-L-homocysteine. S-Adenosyl-L-homocysteine + H2O <=> S-Ribosyl-L-homocysteine + Adenine (R00194, EC 3.2.2.9). Catalysed by adenosylhomocysteine nucleosidase: KUA50_015365.
(4) S-Ribosyl-L-homocysteine <=> L-Homocysteine. S-Ribosyl-L-homocysteine <=> (S)-4,5-Dihydroxypentane-2,3-dione + L-Homocysteine (R01291, EC 4.4.1.21). Catalysed by S-ribosylhomocysteine lyase: KUA50_015360.
(5) L-Homocysteine <=> L-Cystathionine. Reaction R10305.
(6) L-Cystathionine <=> L-Cysteine. Reaction R01001.

[Serine biosynthesis, glycerate-3P => serine (module M00020, partly present)]
(1) 3-Phospho-D-glycerate <=> 3-Phosphonooxypyruvate. 3-Phospho-D-glycerate + NAD+ <=> 3-Phosphonooxypyruvate + NADH + H+ (R01513, EC 1.1.1.95). Catalysed by D-3-phosphoglycerate dehydrogenase / 2-oxoglutarate reductase: KUA50_004070.
